Cysteine and methionine metabolism in Homo sapiens
Subsystem of blankName (QuantitativeBiology/ai-hackathon-humangem), a genome-scale metabolic model of Homo sapiens. It holds 46 reactions and 43 genes.

- H2O + SAH → adenosine + homocysteine in the cytosol. S-Adenosyl-L-homocysteine hydrolase (EC 3.3.1.1), encoded by AHCY or AHCYL2. PMID 8093102.
- homocysteine + serine → H2O + L-cystathionine in the cytosol. L-serine hydro-lyase (adding homocysteine (EC 4.2.1.22), encoded by CBS. PMID 681363.
- H2O + L-cystathionine → 2-oxobutyrate + cysteine + H+ + NH3 in the cytosol. L-cystathionine cysteine-lyase (deaminating (EC 4.4.1.1), encoded by CTH. PMID 10212249, 629532.
- AKG + cysteine ⇌ glutamate + mercaptopyruvate in the cytosol. L-Cysteine:2-oxoglutarate aminotransferase (EC 2.6.1.1, 2.6.1.3), encoded by GOT1 or GOT2. PMID 7426616, 7719646.
- 4-methylthio-2-oxobutanoic acid + glutamate → AKG + methionine in the cytosol. MAR05391 (EC 2.6.1.5), encoded by TAT.
- 3-sulfopyruvate + glutamate ⇌ AKG + L-cysteate in the cytosol. L-cysteate:2-oxoglutarate aminotransferase (EC 2.6.1.1, 2.6.1.3), encoded by GOT1 or GOT2.
- ATP + H2O + methionine → Pi + PPi + SAM in the cytosol. ATP:L-methionine S-adenosyltransferase (EC 2.5.1.6), encoded by MAT2B or MAT1A or MAT2A. PMID 7213623.
- H2O + N-acetylmethionine ⇌ acetate + methionine in the cytosol. MAR03919 (EC 3.5.1.14), encoded by ACY1. PMID 9518469.
- H2O + methionine + O2 → 4-methylthio-2-oxobutanoic acid + H+ + H2O2 + NH3 in the cytosol. L-Methionine:oxygen oxidoreductase (deaminating) (EC 1.4.3.2), encoded by IL4I1.
- methionine + pyruvate ⇌ alanine + 4-Methyl-Thio-Oxo-Butyrate in the cytosol. Methionine Transaminase (EC 3.1.1.3), no gene assigned. PMID 1770796, 3689352, 7848263, 619045.
- H+ + 4-Methyl-Thio-Oxo-Butyrate → CO2 + 3-Methyl-Thio-Propionate in the cytosol. Methionine Decarboxylase (EC 3.1.1.3), no gene assigned. PMID 100496, 619045.
- H+ + mercaptopyruvate + sulfite → H2S2O3 + pyruvate in the cytosol. 3-mercaptopyruvate:sulfide sulfurtransferase (EC 2.8.1.2), encoded by MPST or TST. PMID 1953758, 851908.
- mercaptopyruvate + sulfite → pyruvate + thiosulfate in the cytosol. 3-mercaptopyruvate:sulfide sulfurtransferase (EC 2.8.1.2), encoded by MPST or TST.
- hydrogen-cyanide + mercaptopyruvate → H+ + pyruvate + thiocyanate in the cytosol. MAR06518 (EC 2.8.1.2), encoded by MPST or TST.
- H+ + H2O2 + thiocyanate ⇌ H2O + hypothiocyanite in the cytosol. MAR06523 (EC 1.11.1.7, 1.2.4.4, 1.8.1.4), encoded by EPX or LPO. PMID 11013238, 31989833.
- 3-mercaptolactate + NAD+ ⇌ H+ + mercaptopyruvate + NADH in the cytosol. 3-Mercaptolactate:NAD+ oxidoreductase (EC 1.1.1.27), encoded by LDHB or LDHC or LDHAL6A or LDHAL6B.
- cystine + H+ + NADPH ⇌ 2 cysteine + NADP+ in the cytosol. MAR03995 (EC 1.8.1.9), encoded by ATG9B or TXNRD2 or TXNRD3 or TXNRD1. PMID 18042542.
- cystine + H+ + NADH ⇌ 2 cysteine + NAD+ in the cytosol. L-cysteine:NAD+ oxidoreductase (EC 1.8.1.6), no gene assigned.
- cysteine + H2O → 2 H+ + H2S + NH3 + pyruvate in the cytosol. L-cysteine hydrogen-sulfide-lyase (deaminating (EC 4.4.1.1, 4.4.1.8), encoded by CTH. PMID 10212249, 629532.
- H+ + H2S + serine → cysteine + H2O in the cytosol. L-serine hydro-lyase (adding hydrogen sulfide, L-cysteine-forming) (EC 4.2.1.22), encoded by CBS. PMID 681363.
- cystine + 2 GSH ⇌ 2 cysteine + GSSG in the cytosol. MAR08682, no gene assigned.
- 3-mercaptolactate + cysteine + NAD+ → 3-mercaptolactate-cysteine-disulfide + H+ + NADH in the cytosol. MAR08685, no gene assigned.
- cysteine + H+ + sulfite ⇌ S-Sulfo-L-Cysteine in the cytosol. Formation of Sulfocysteine, no gene assigned. PMID 2621485.
- 2 GSH + L-Homocystine ⇌ GSSG + 2 homocysteine in the cytosol. Formation of Homocystine, no gene assigned. PMID 6808450, 24302617.
- 5-methyl-THF + homocysteine → H+ + methionine + THF in the cytosol. 5-methyltetrahydrofolate:L-homocysteine S-methyltransferase (EC 2.1.1.13), encoded by MTR. PMID 7961628, 9013615.
- H2O + homocysteine-thiolactone ⇌ H+ + homocysteine in the cytosol. MAR03920 (EC 3.1.1.2), encoded by PON1 or PON3 or PON2. PMID 12234471, 11226414.
- CoA + H+ + N-acetyl-L-cystathionine ⇌ acetyl-CoA + L-cystathionine in the mitochondria. MAR03922 (EC 2.3.1.1), encoded by NAGS. PMID 7126172.
- CoA + H+ + N-acetylmethionine ⇌ acetyl-CoA + methionine in the mitochondria. MAR05418 (EC 2.3.1.1), encoded by NAGS. PMID 12594532, 12459178.
- CoA + H+ + N-acetyl-L-cysteine ⇌ acetyl-CoA + cysteine in the mitochondria. MAR05419 (EC 2.3.1.1), encoded by NAGS. PMID 8898873, 7126172.
- AKG + cysteine ⇌ glutamate + mercaptopyruvate in the mitochondria. L-Cysteine:2-oxoglutarate aminotransferase (EC 2.6.1.1), encoded by GOT2.
- 3-sulfopyruvate + glutamate ⇌ AKG + L-cysteate in the mitochondria. L-cysteate:2-oxoglutarate aminotransferase (EC 2.6.1.1, 2.6.1.3), encoded by GOT2.
- DNA + SAM → DNA-5-methylcytosine + H+ + SAH in the cytosol. S-Adenosyl-L-methionine:DNA (cytosine-5-)-methyltransferase (EC 2.1.1.37), encoded by (DNMT3B and DNMT1) or TRDMT1 or DNMT3A or DNMT3L.
- PAPS + thioredoxin → 2 H+ + oxidized thioredoxin + PAP + sulfite in the cytosol. adenosine 3',5'-bisphosphate,sulfite:oxidized-thioredoxin oxidoreductase (3'-phosphoadenosine-5'-phosphosulfate -forming), encoded by SULT1A3.
- methylthioribose-1p → S-methyl-5-thio-D-ribulose-1-phosphate in the cytosol. 5-methylthio-5-deoxy-D-ribose-1-phosphate ketol-isomerase (EC 5.3.1.23), encoded by MRI1.
- S-methyl-5-thio-D-ribulose-1-phosphate → 2,3-diketo-5-methylthiopentyl-1-phosphate + H2O in the cytosol. S-methyl-5-thio-D-ribulose-1-phosphate hydro-lyase (EC 4.2.1.109), encoded by APIP.
- 2,3-diketo-5-methylthiopentyl-1-phosphate + H2O → 1,2-dihydroxy-5-(methylthio)pent-1-en-3-one + Pi in the cytosol. Acireductone Synthase (EC 3.1.3.77), encoded by ENOPH1. PMID 21749716.
- 1,2-dihydroxy-5-(methylthio)pent-1-en-3-one + O2 → 3-(methylthio)propionic acid + CO + formate + 2 H+ in the cytosol. 1,2-dihydroxy-5-(methylthio)pent-1-en-3-one:oxygen oxidoreductase (formate- and CO-forming) (EC 1.13.11.53), encoded by ADI1.
- 1,2-dihydroxy-5-(methylthio)pent-1-en-3-one + O2 → 4-methylthio-2-oxobutanoic acid + formate + 2 H+ in the cytosol. Acireductone Dixoygenase 1 (EC 1.13.11.54), encoded by ADI1. PMID 21749716.
- hydrogen-cyanide + thiosulfate ⇌ H+ + sulfite + thiocyanate in the mitochondria. thiosulfate:cyanide sulfurtranserase (EC 2.8.1.1), encoded by MPST or TST. PMID 1953758, 9070219.
- H2O + O2 + sulfite → H2O2 + sulfate in the mitochondria. Sulfite:oxygen oxidoreductase (EC 1.8.3.1), encoded by SUOX. PMID 12763039, 16475804, 17459792.
- dehydroalanine + NADPH + PAPS → L-cysteate + NADP+ + PAP in the cytosol. MAR08062, encoded by SULT1A3.
- (S)-3-sulfolactate + NAD+ ⇌ 3-sulfopyruvate + H+ + NADH in the cytosol. (R)-2-hydroxyacid:NAD+ oxidoreductase (EC 1.1.1.37), encoded by MDH1 or MDH1B.
- (S)-3-sulfolactate + NAD+ ⇌ 3-sulfopyruvate + H+ + NADH in the mitochondria. (R)-2-hydroxyacid:NAD+ oxidoreductase (EC 1.1.1.37), encoded by MDH2.
- DNA + SAM → DNA-5-methylcytosine + H+ + SAH in the nucleus. S-adenosyl-L-methionine:DNA (cytosine-5-)-methyltransferase (EC 2.1.1.37), encoded by (DNMT3B and DNMT1) or TRDMT1 or DNMT3A or DNMT3L.
- cystine + H2O → H+ + NH3 + pyruvate + thiocysteine in the cytosol. L-cystine thiocysteine-lyase (deaminating, encoded by CTH.
- O2 + 2 hypotaurine → 2 taurine in the extracellular. Hypotaurine Oxidase, Extracellular, no gene assigned.